One subsystem of Brevundimonas-naejangsanensis (paromita98/RECONSTRUCTION-OF-GENOME-SCALE-METABOLIC-MODEL), a genome-scale metabolic model of Brevundimonas naejangsanensis: 4 reactions and 3 genes.

reaction | equation | compartment | EC | gene rule | PMID
Glycolate:NAD+ oxidoreductase | NAD + Glycolate => H+ + Glyoxalate + NADH | cytosol | 1.1.1.29 | NZ_CP032707_1_980260_979289 | -
acetyl-CoA:glyoxylate C-acetyltransferase (thioester-hydrolysing, carboxymethyl-forming) | H2O + Glyoxalate + Acetyl-CoA => H+ + CoA + L-Malate | cytosol | 2.3.3.9, 4.1.3.2 | NZ_CP032707_1_1972974_1975094 | -
D-Glycerate:NAD+ 2-oxidoreductase | NAD + Glycerate <=> H+ + NADH + Hydroxypyruvate | cytosol | 1.1.1.29 | - | -
L-Arabinonate hydro-lyase | L-Arabinonate => H2O + 2-Dehydro-3-deoxy-L-pentonate | cytosol | 4.2.1.25 | NZ_CP032707_1_1287361_1285694 | -

Genes: NZ_CP032707_1_1972974_1975094, NZ_CP032707_1_980260_979289, NZ_CP032707_1_1287361_1285694

Subsystem: L-arabinose degradation IV